One subsystem of Generated from BioCyc Pathway/Genome Database (bernardnguyen/RetSynth), a genome-scale metabolic model of an organism or community that the file does not name: 9 reactions and 9 genes.

1. RXN-8833
   H+ + 1-chloro-4-nitrobenzene + NADPH -> 1-chloro-4-nitrosobenzene + NADP+ + H2O  (CCO-CYTOSOL)
   Genes: G-10156

2. RXN-8834
   H+ + 1-chloro-4-nitrosobenzene + NADPH -> 1-chloro-4-hydroxylaminobenzene + NADP+  (CCO-CYTOSOL)
   Genes: G-10156

3. RXN-8835
   1-chloro-4-hydroxylaminobenzene -> 2-amino-5-chlorophenol  (CCO-CYTOSOL)
   Genes: G-10157

4. 2-amino-5-chlorophenol:oxygen 1,6-oxidoreductase (decyclizing), EC 1.13.11.76
   2-amino-5-chlorophenol + oxygen -> H+ + (2E,4E)-2-amino-5-chloro-6-oxohexa-2,4-dienoate  (CCO-CYTOSOL)
   Genes: G-10153 and G-10154

5. RXN-8837
   (2E,4E)-2-amino-5-chloro-6-oxohexa-2,4-dienoate + NAD+ + H2O -> 2 H+ + (2E,4E)-2-amino-5-chlorohexa-2,4-dienedioate + NADH  (CCO-CYTOSOL)
   Genes: G-10158

6. RXN-8838
   H+ + (2E,4E)-2-amino-5-chlorohexa-2,4-dienedioate + H2O -> (2E,4E)-2-chloro-5-hydroxyhexa-2,4-dienedioate + ammonium  (CCO-CYTOSOL)
   Genes: G-10155

7. RXN-10245, EC 5.3.2.-
   (2E,4E)-2-chloro-5-hydroxyhexa-2,4-dienedioate -> (3Z)-2-chloro-5-oxohex-3-enedioate  (CCO-CYTOSOL)
   Genes: G-11245

8. 2-oxopent-5-chloro-3-enoate decarboxylase, EC 4.1.1.-
   (3Z)-2-chloro-5-oxohex-3-enedioate + H+ -> (3Z)-5-chloro-2-oxopent-3-enoate + CO2  (CCO-CYTOSOL)
   Genes: G-11246

9. 2-oxo-5-chloro-4-pentenoate hydratase
   (3Z)-5-chloro-2-oxopent-3-enoate + H2O -> 5-chloro-4-hydroxy-2-oxopentanoate  (CCO-CYTOSOL)
   Genes: G-11247

Subsystem: 4-chloronitrobenzene degradation